AGORA2 Campylobacter jejuni subsp jejuni 1997 1: CoA synthesis
Organism: Campylobacter jejuni subsp jejuni 1997 1
12 reactions and 11 genes.

1. acyl-carrier protein synthase, EC 2.7.8.7
   apoprotein + CoA => acyl carrier protein + H+ + adenosine 3,5-bismonophosphate(4-)  (cytosol)
   Genes: CJE16_RS06915
   MetaNetX MNXR81542

2. ATP:Pantothenate 4-Phosphotransferase, EC 2.7.1.33
   ATP + pantetheine <=> ADP + H+ + Pantetheine 4-phosphate  (cytosol)
   Genes: 889221.3.818_9.peg
   MetaNetX MNXR5843

3. Phosphopantetheine Adenylyltransferase (Ec 2.7.7.3)
   ATP + H+ + Pantetheine 4-phosphate => Dephospho-CoA + Diphosphate  (cytosol)
   Genes: 889221.3.748_15.peg
   MetaNetX MNXR4514

4. Dephospho Coenzyme A Kinase, EC 2.7.1.24
   ATP + Dephospho-CoA => ADP + CoA + H+  (cytosol)
   Genes: 889221.3.206_12.peg
   Rhea 18248; KEGG R00130; MetaNetX MNXR97762

5. 2 dehydropantoate formaldehyde lyase 3 methyl 2 oxobutanoate forming
   2-Dehydropantoate <=> 3-methyl-2-oxobutanoate + formaldehyde  (cytosol)
   Genes: CJE16_RS00755
   MetaNetX MNXR7147

6. 3-methyl-2-oxobutanoate hydroxymethyltransferase, EC 2.1.2.11
   3-methyl-2-oxobutanoate + H2O + 5,10-Methylenetetrahydrofolate => 2-Dehydropantoate + 5,6,7,8-Tetrahydrofolate  (cytosol)
   Genes: 889221.3.527.peg
   MetaNetX MNXR3626

7. 2 dehydropantoate 2 reductase, EC 1.1.1.169
   2-Dehydropantoate + H+ + NADPH <=> NADP+ + (R)-Pantoate  (cytosol)
   Genes: WP_002898544.1 or CJE16_RS07605
   MetaNetX MNXR1788

8. pantothenate synthase, EC 6.3.2.1
   beta-alanine + ATP + (R)-Pantoate => AMP + H+ + (R)-Pantothenate + Diphosphate  (cytosol)
   Genes: 889221.3.526.peg
   MetaNetX MNXR4088

9. Pantothenate Kinase, EC 2.7.1.33
   ATP + (R)-Pantothenate => D-4-Phosphopantothenate + ADP + H+  (cytosol)
   Genes: 889221.3.818_9.peg
   Rhea 16376; KEGG R03018; MetaNetX MNXR103050

10. Phosphopantothenate-Cysteine Ligase, EC 6.3.2.-, 6.3.2.5
   D-4-Phosphopantothenate + ATP + L-cysteine => N-((R)-4-Phosphopantothenoyl)-L-cysteine + AMP + H+ + Diphosphate  (cytosol)
   Genes: CJE16_RS02620
   Rhea 25159; KEGG R04230; MetaNetX MNXR103120

11. Phosphopantothenoylcysteine Decarboxylase, EC 4.1.1.36
   N-((R)-4-Phosphopantothenoyl)-L-cysteine + H+ => CO2 + Pantetheine 4-phosphate  (cytosol)
   Genes: 889221.3.1161.peg
   Rhea 16796; KEGG R03269; MetaNetX MNXR103098

12. (R)-4-Phosphopantothenate:L-Cysteine Ligase Ec:6.3.2.5
   D-4-Phosphopantothenate + CTP + L-cysteine => N-((R)-4-Phosphopantothenoyl)-L-cysteine + CMP + H+ + Diphosphate  (cytosol)
   Genes: 889221.3.1161.peg
   MetaNetX MNXR4400

Genes: CJE16_RS00755, CJE16_RS06915, 889221.3.206_12.peg, WP_002898544.1, CJE16_RS07605, 889221.3.527.peg, 889221.3.526.peg, 889221.3.818_9.peg, 889221.3.1161.peg, CJE16_RS02620, 889221.3.748_15.peg